SRR9220400.asm1 (Gibbons-Lab/2021_microbiome_course_data): Channel-type facilitator
Organism: an organism or community that the file does not name
3 reactions and 10 genes.
The model file names no subsystems; reactions are grouped by the subsystem or pathway that their identifiers have in BiGG, VMH, KEGG or MetaCyc, so a group may be only a fragment of its pathway.

1. Potassium transport out via proton antiport (Kt3r)
   H+ [extracellular space] + Potassium [cytosol] => H+ [cytosol] + Potassium [extracellular space]
   Genes: k141_115_198

2. Nitrite transport, extracellular (NARK)
   Nitrite [cytosol] <=> Nitrite [extracellular space]
   Genes: k141_103_181 or k141_139_108 or k141_23_9 or k141_41_184 or k141_83_10

3. Cation Diffusion Facilitator (Cdf) Tcdb:2.A.4.2.3 (r2465_1)
   Zinc [extracellular space] => Zinc [cytosol]
   Genes: k141_144_33 or k141_177_35 or k141_41_12 or k141_71_81